One subsystem of YK0002 (franciscozorrilla/melanie_screen_GEMs), a genome-scale metabolic model of an organism or community that the file does not name: 13 reactions and 2 genes.
The model file names no subsystems; reactions are grouped by the subsystem or pathway that their identifiers have in BiGG, VMH, KEGG or MetaCyc, so a group may be only a fragment of its pathway.

reaction | equation | compartment | EC | gene rule | PMID
1,4-alpha-D-glucan transport via diffusion (extracellular to periplasm) irreversible | 1,4-alpha-D-glucan [extracellular space] -> 1,4-alpha-D-glucan [periplasm] | several | 2.4.1.161 | - | -
Ketogluconate transport via diffusion  extracellular to periplasm | 2-Dehydro-D-gluconate [extracellular space] <-> 2-Dehydro-D-gluconate [periplasm] | several | - | - | -
3OXOADPt LPAREN ex RPAREN | 3-Oxoadipate [extracellular space] <-> 3-Oxoadipate [periplasm] | several | - | - | -
Arsenate transporter (extracellular to periplasm) | Arsenate [extracellular space] <-> Arsenate [periplasm] | several | - | - | -
Fe-enterobactin transport via ton system (extracellular) | Fe-enterobactin [extracellular space] + H+ [periplasm] -> H+ [cytosol] + Fe-enterobactin [periplasm] | several | - | - | -
Bicarbonate transport via diffusion (extracellular to periplasm) | Bicarbonate [extracellular space] <-> Bicarbonate [periplasm] | several | - | - | -
4-hydroxyphenylacetate transport via diffusion (extracellular to periplasm) | 4-Hydroxyphenylacetate [extracellular space] <-> 4-Hydroxyphenylacetate [periplasm] | several | - | NZ_CP030105_1_1800 | -
KDO(2)-lipid IV A transport via vector (periplasm to extracellular) | KDO(2)-lipid IV(A) [periplasm] -> KDO(2)-lipid IV(A) [extracellular space] | several | - | - | -
Maltohexaose transport via diffusion (extracellular to periplasm) irreversible | Maltohexaose [extracellular space] -> Maltohexaose [periplasm] | several | - | - | -
MaltoseMaltotriose transport via diffusion (extracellular to periplasm) irreversible | Maltose [extracellular space] -> Maltose [periplasm] | several | - | - | -
Nitrogen exchange, diffusion (extra-organism to periplasm) | Nitrogen [extracellular space] <-> Nitrogen [periplasm] | several | - | - | -
Salmochelin S4 Fe III transport via ton system extracellular | H+ [periplasm] + Salmochelin-S4-Fe-III [extracellular space] -> H+ [cytosol] + Salmochelin-S4-Fe-III [periplasm] | several | - | NZ_CP030105_1_2348 | -
Toluene  outer membrane porin transport | Toluene [extracellular space] <-> Toluene [periplasm] | several | - | - | -

Genes: NZ_CP030105_1_1800, NZ_CP030105_1_2348

Subsystem: Transport, Outer Membrane